Propanoate metabolism in Pseudomonas putida ND6
Subsystem of AGORA2 Pseudomonas putida ND6, a genome-scale metabolic model of Pseudomonas putida ND6, version 2.01. It holds 8 reactions and 21 genes.
Reactions are grouped by the subsystem they have in other AGORA2 strains.

1. Acetoacetyl Coenzyme A:Acetate Coa-Transferase (AACOAT), EC 6.2.1.16
   Acetoacetate + ATP + CoA -> Acetoacetyl-CoA + AMP + Diphosphate  (cytoplasm)
   Genes: YSA_RS28935 or YSA_RS26810 or ((YSA_RS25080 or YSA_RS25355 or YSA_RS20330 or YSA_RS01600 or YSA_RS20335 or YSA_RS22020 or YSA_RS21995 or YSA_RS28935 or YSA_RS21705 or YSA_RS26490 or YSA_RS04785) and YSA_RS22530)

2. Acetate Coenzyme A Ligase (ADP-Forming) (ACCOAL), EC 6.2.1.13
   ATP + CoA + Propionate -> ADP + phosphate + Propanoyl-CoA  (cytoplasm)
   Genes: (YSA_RS09065 or YSA_RS20675) and YSA_RS03300

3. 2-Methylcitrate Synthase (MCITS), EC 2.3.3.5
   H2O + Oxaloacetate + Propanoyl-CoA -> 2-methylcitrate(3-) + CoA + H+  (cytoplasm)
   Genes: YSA_RS03375

4. 2-methylcitrate dehydratase (MCITD), EC 4.2.1.79
   2-methylcitrate(3-) -> (Z)-but-2-ene-1,2,3-tricarboxylate + H2O  (cytoplasm)
   Genes: YSA_RS03360 or YSA_RS03370

5. 2-methylisocitrate dehydratase (MICITD), EC 4.2.1.99
   (Z)-but-2-ene-1,2,3-tricarboxylate + H2O -> (2S,3R)-3-hydroxybutane-1,2,3-tricarboxylate  (cytoplasm)

6. methylisocitrate lyase (MCITL2), EC 4.1.3.30
   (2S,3R)-3-hydroxybutane-1,2,3-tricarboxylate <-> Pyruvate + Succinate  (cytoplasm)
   Genes: YSA_RS03380

7. Phosphate acetyltransferase (PTA2), EC 2.3.1.8
   phosphate + Propanoyl-CoA -> CoA + Propanoyl phosphate  (cytoplasm)
   Genes: YSA_RS17250

8. Acetyl Coenzyme A Synthase (Propionate) (ACS2), EC 6.2.1.17
   ATP + CoA + Propionate -> AMP + Propanoyl-CoA + Diphosphate  (cytoplasm)
   Genes: YSA_RS03300